One subsystem of SRR9222086.asm1 (Gibbons-Lab/2021_microbiome_course_data), a genome-scale metabolic model of an organism or community that the file does not name: 22 reactions and 11 genes.
The model file names no subsystems; reactions are grouped by the subsystem or pathway that their identifiers have in BiGG, VMH, KEGG or MetaCyc, so a group may be only a fragment of its pathway.

reaction | equation | compartment | EC | gene rule | PMID
Acetyl-CoA C-acetyltransferase | 2 Acetyl-CoA <=> Acetoacetyl-CoA + CoA | cytosol | 2.3.1.9 | - | -
Acetyl-CoA C-acyltransferase (hexanoyl-CoA) (r) | Acetyl-CoA + Hexanoyl-CoA (n-C6:0CoA) <=> 3-Oxooctanoyl-CoA + CoA | cytosol | 2.3.1.9 | - | -
3-hydroxyacyl-CoA dehydrogenase (3-oxooctanoyl-CoA) | 3-Oxooctanoyl-CoA + H+ + NADH <=> (S)-3-Hydroxyoctanoyl-CoA + NAD+ | cytosol | 1.1.1.211, 1.1.1.35 | - | -
3-hydroxyacyl-CoA dehydratase (3-hydroxyoctanoyl-CoA) | (S)-3-Hydroxyoctanoyl-CoA <=> H2O + Trans-Oct-2-enoyl-CoA | cytosol | 4.2.1.17, 4.2.1.74 | k141_40_141 or k141_54_5 | -
Acyl-CoA dehydrogenase (octanoyl-CoA) | FAD + Octanoyl-CoA (n-C8:0CoA) <=> FADH2 + Trans-Oct-2-enoyl-CoA | cytosol | 1.3.3.6, 1.3.8.7, 1.3.8.8, 1.3.99.-, 1.3.99.3 | - | -
Acetyl-CoA carboxylase | Acetyl-CoA + ATP + Bicarbonate => ADP + H+ + Malonyl CoA + Phosphate | cytosol | 6.4.1.2 | k141_198_83 or k141_198_84 or k141_237_45 or k141_47_78 or (k141_198_83 and k141_198_84) or (k141_198_83 and k141_237_45) or (k141_198_83 and k141_47_78) or (k141_198_83 and k141_198_84 and k141_237_45 and k141_47_78) or (k141_198_83 and k141_198_84 and k141_237_45 and k141_47_78 and k141_60_2) | -
Malonyl-CoA-ACP transacylase | Acyl carrier protein + Malonyl CoA <=> CoA + Malonyl-[acyl-carrier protein] | cytosol | 2.3.1.-, 2.3.1.0, 2.3.1.39, 2.3.1.85, 2.3.1.86 | k141_47_141 or (k141_47_141 and k141_47_143) | -
3-cis-2-trans-enoyl-CoA isomerase | Tetradecenoyl-CoA (n-C14:1CoA) <=> Trans-Tetradec-2-enoyl-CoA | cytosol | 5.3.3.8 | k141_54_5 | -
3-hydroxyacyl-CoA dehydratase (3-hydroxytetradecanoyl-CoA) | (S)-3-Hydroxytetradecanoyl-CoA <=> H2O + Trans-Tetradec-2-enoyl-CoA | cytosol | 4.2.1.17, 4.2.1.74 | k141_40_141 or k141_54_5 | -
3-cis-2-trans-enoyl-CoA isomerase | Hexadecenoyl-CoA (n-C16:1CoA) <=> Trans-Hexadec-2-enoyl-CoA | cytosol | 5.3.3.8 | k141_54_5 | -
3-hydroxyacyl-CoA dehydratase (3-hydroxyhexadecanoyl-CoA) | (S)-3-Hydroxyhexadecanoyl-CoA <=> H2O + Trans-Hexadec-2-enoyl-CoA | cytosol | 4.2.1.17, 4.2.1.74 | k141_40_141 or k141_54_5 | -
3-cis-2-trans-enoyl-CoA isomerase | Octadecenoyl-CoA (n-C18:1CoA) <=> Trans-Octadec-2-enoyl-CoA | cytosol | 5.3.3.8 | k141_54_5 | -
3-hydroxyacyl-CoA dehydratase (3-hydroxyoctadecanoyl-CoA) | (S)-3-Hydroxyoctadecanoyl-CoA <=> H2O + Trans-Octadec-2-enoyl-CoA | cytosol | 4.2.1.134, 4.2.1.17 | k141_40_141 or k141_54_5 | -
3-hydroxyacyl-CoA dehydratase (3-hydroxybutanoyl-CoA) | (S)-3-Hydroxybutanoyl-CoA <=> Crotonoyl-CoA + H2O | cytosol | 4.2.1.150, 4.2.1.17, 4.2.1.55 | k141_40_141 or k141_54_5 | -
Acyl-CoA dehydrogenase (butanoyl-CoA) | Crotonoyl-CoA + FADH2 => Butanoyl-CoA + FAD | cytosol | - | k141_237_10 or k141_237_9 | -
Acyl-CoA dehydrogenase (butanoyl-CoA) | Butanoyl-CoA + FAD => Crotonoyl-CoA + FADH2 | cytosol | 1.3.3.6, 1.3.8.1, 1.3.8.7, 1.3.99.-, 1.3.99.3 | - | -
3-hydroxyacyl-CoA dehydratase (3-hydroxyhexanoyl-CoA) | (S)-3-Hydroxyhexanoyl-CoA <=> H2O + Trans-Hex-2-enoyl-CoA | cytosol | 4.2.1.17, 4.2.1.74 | k141_40_141 or k141_54_5 | -
3-hydroxyacyl-CoA dehydratase (3-hydroxydecanoyl-CoA) | (S)-3-Hydroxydecanoyl-CoA <=> Trans-Dec-2-enoyl-CoA + H2O | cytosol | 4.2.1.17, 4.2.1.74 | k141_40_141 or k141_54_5 | -
3-hydroxyacyl-CoA dehydratase (3-hydroxydodecanoyl-CoA) | (S)-3-Hydroxydodecanoyl-CoA <=> Trans-Dodec-2-enoyl-CoA + H2O | cytosol | 4.2.1.17, 4.2.1.74 | k141_40_141 or k141_54_5 | -
3-hydroxyacyl-CoA dehydratase (3-hydroxypentanoyl-CoA) | 3-Hydroxypentoyl-CoA <=> H2O + Pent-2-enoyl-CoA | cytosol | - | k141_40_141 or k141_54_5 | -
3-hydroxyacyl-CoA dehydrogenase (3-oxooctadecanoyl-CoA), peroxisomal | 3-Oxooctadecanoyl-CoA + H+ + NADH <=> (S)-3-Hydroxyoctadecanoyl-CoA + NAD+ | cytosol | 1.1.1.35 | - | -
3-hydroxyacyl-CoA dehydrogenase (3-oxooctadecanoyl-CoA) | (S)-3-Hydroxyoctadecanoyl-CoA + NAD+ => 3-Oxooctadecanoyl-CoA + H+ + NADH | cytosol | 1.1.1.35 | k141_40_141 | -

Genes: k141_198_83, k141_198_84, k141_237_45, k141_47_78, k141_60_2, k141_237_10, k141_237_9, k141_54_5, k141_40_141, k141_47_141, k141_47_143

Subsystem: Membrane Lipid Metabolism